(8E,10E)-dodeca-8,10-dienol biosynthesis in an organism or community that the file does not name
Subsystem of agita_genomic (mishakula-group/Dechloromonas_agitata_GSM), a genome-scale metabolic model of an organism or community that the file does not name. It holds 59 reactions and 6 genes.

1. 3-Hydroxypropionyl-CoA hydro-lyase (HPHL), EC 4.2.1.17
   3-Hydroxypropanoyl-CoA-c0 ⇌ H2O-c0 + Acrylyl-CoA-c0  (cytosol)
   Genes: NZ_KI912532_1_2270378_2272243
   KEGG R03045; MetaNetX MNXR100691

2. 3-Hydroxyisopentyl-CoA hydro-lyase (ECH_3hivcoa), EC 4.2.1.17
   3-Hydroxyisovaleryl-CoA-c0 ⇌ H2O-c0 + H+-c0 + Dimethylacryloyl-CoA-c0  (cytosol)
   Genes: NZ_KI912532_1_2270378_2272243
   KEGG R04137; MetaNetX MNXR97882

3. 3-methylcrotonyl-CoA:acetyl-CoA C-acyltransferase (rxn07884_c0), EC 2.3.1.16
   CoA-c0 + 5-Methyl-3-oxo-4-hexenoyl-CoA ⇌ H+-c0 + Acetyl-CoA-c0 + Dimethylacryloyl-CoA-c0  (cytosol)
   Genes: NZ_KI912532_1_2268105_2269373
   KEGG R08095; MetaNetX MNXR111674

4. acetyl-CoA:propanoyl-CoA 2-C-acetyltransferase (ACACT10m), EC 2.3.1.16
   Acetyl-CoA-c0 + Propionyl-CoA-c0 ⇌ CoA-c0 + 2-Methylacetoacetyl-CoA-c0  (cytosol)
   Genes: NZ_KI912532_1_2268105_2269373
   KEGG R00927; MetaNetX MNXR95195

5. Succinyl-CoA:acetyl-CoA C-acyltransferase (3OXCOAT), EC 2.3.1.16
   CoA-c0 + 3-Oxoadipyl-CoA-c0 → Acetyl-CoA-c0 + Succinyl-CoA-c0  (cytosol)
   Genes: NZ_KI912532_1_2268105_2269373
   KEGG R00829; MetaNetX MNXR94967

6. butanoyl-CoA:acetyl-CoA C-butanoyltransferase (ACACT2), EC 2.3.1.16
   Acetyl-CoA-c0 + Butyryl-CoA-c0 ⇌ CoA-c0 + 3-Oxohexanoyl-CoA-c0  (cytosol)
   Genes: NZ_KI912532_1_2268105_2269373
   KEGG R01177; MetaNetX MNXR95196

7. (S)-hydroxyhexanoyl-CoA:NAD+ oxidoreductase (HACD2), EC 1.1.1.35
   NAD-c0 + (S)-Hydroxyhexanoyl-CoA-c0 ⇌ H+-c0 + NADH-c0 + 3-Oxohexanoyl-CoA-c0  (cytosol)
   Genes: NZ_KI912532_1_2270363_2272231
   KEGG R04748; MetaNetX MNXR100543

8. Palmitoyl-CoA:oxygen 2-oxidoreductase (ACOA160OR), EC 1.3.8.8
   H+-c0 + FAD-c0 + Palmitoyl-CoA-c0 → FADH2-c0 + (2E)-Hexadecenoyl-CoA-c0  (cytosol)
   Genes: NZ_KI912532_1_2281221_2282990 or NZ_KI912532_1_3351506_3349803 or NZ_KI912532_1_613753_612047
   KEGG R01279; MetaNetX MNXR95301

9. Octanoyl-CoA:oxygen 2-oxidoreductase (ACOA80OR), EC 1.3.8.8
   H+-c0 + FAD-c0 + Octanoyl-CoA-c0 ⇌ FADH2-c0 + (2E)-Octenoyl-CoA-c0  (cytosol)
   Genes: NZ_KI912532_1_2281221_2282990 or NZ_KI912532_1_3351506_3349803 or NZ_KI912532_1_613753_612047
   KEGG R03777; MetaNetX MNXR95304

10. Lauroyl-CoA:(acceptor) 2,3-oxidoreductase (ACOA120OR), EC 1.3.8.8
   H+-c0 + FAD-c0 + Lauroyl-CoA-c0 ⇌ FADH2-c0 + (2E)-Dodecenoyl-CoA-c0  (cytosol)
   Genes: NZ_KI912532_1_2281221_2282990 or NZ_KI912532_1_3351506_3349803 or NZ_KI912532_1_613753_612047
   KEGG R03857; MetaNetX MNXR95299

11. (S)-3-Hydroxydodecanoyl-CoA hydro-lyase (ECOAH5), EC 4.2.1.17
   (S)-3-Hydroxydodecanoyl-CoA-c0 ⇌ H2O-c0 + (2E)-Dodecenoyl-CoA-c0  (cytosol)
   Genes: NZ_KI912532_1_2270378_2272243
   KEGG R04170; MetaNetX MNXR97890

12. (2S,3S)-3-Hydroxy-2-methylbutanoyl-CoA hydro-liase (ECOAH9ir), EC 4.2.1.17
   2-methyl-3-hydroxy-butyryl-CoA-c0 ⇌ H2O-c0 + Tiglyl-CoA-c0  (cytosol)
   Genes: NZ_KI912532_1_2270378_2272243
   KEGG R04204; MetaNetX MNXR97894

13. Enoyl-CoA-hydratase-1 (rxn13450_c0), EC 4.2.1.17
   H2O-c0 + H+-c0 + Tiglyl-CoA-c0 ⇌ 3-Hydroxy-2-methyl-butyryl-CoA  (cytosol)
   Genes: NZ_KI912532_1_2270378_2272243

14. (S)-3-Hydroxyisobutyryl-CoA hydro-lyase (rxn02949_c0), EC 4.2.1.17
   H2O-c0 + Methacrylyl-CoA-c0 ⇌ (S)-3-Hydroxyisobutyryl-CoA-c0  (cytosol)
   Genes: NZ_KI912532_1_2270378_2272243
   MetaNetX MNXR97885

15. (S)-3-Hydroxyhexadecanoyl-CoA hydro-lyase (ECOAH7), EC 4.2.1.17
   (S)-3-Hydroxyhexadecanoyl-CoA-c0 ⇌ H2O-c0 + (2E)-Hexadecenoyl-CoA-c0  (cytosol)
   Genes: NZ_KI912532_1_2270378_2272243
   KEGG R04738; MetaNetX MNXR97892

16. (S)-3-Hydroxytetradecanoyl-CoA hydro-lyase (ECOAH6), EC 4.2.1.17
   (S)-3-Hydroxytetradecanoyl-CoA-c0 ⇌ H2O-c0 + (2E)-Tetradecenoyl-CoA-c0  (cytosol)
   Genes: NZ_KI912532_1_2270378_2272243
   KEGG R04740; MetaNetX MNXR97891

17. (S)-Hydroxydecanoyl-CoA hydro-lyase (ECOAH4), EC 4.2.1.17
   (S)-Hydroxydecanoyl-CoA-c0 ⇌ H2O-c0 + (2E)-Decenoyl-CoA-c0  (cytosol)
   Genes: NZ_KI912532_1_2270378_2272243
   KEGG R04744; MetaNetX MNXR97889

18. Decanoyl-CoA:(acceptor) 2,3-oxidoreductase (rxn03253_c0), EC 1.3.8.8
   H+-c0 + FAD-c0 + Decanoyl-CoA-c0 ⇌ FADH2-c0 + (2E)-Decenoyl-CoA-c0  (cytosol)
   Genes: NZ_KI912532_1_2281221_2282990 or NZ_KI912532_1_3351506_3349803 or NZ_KI912532_1_613753_612047
   KEGG R04754; MetaNetX MNXR109095

19. Tetradecanoyl-CoA:(acceptor) 2,3-oxidoreductase (ACOA140OR), EC 1.3.8.8
   H+-c0 + FAD-c0 + Myristoyl-CoA-c0 ⇌ FADH2-c0 + (2E)-Tetradecenoyl-CoA-c0  (cytosol)
   Genes: NZ_KI912532_1_2281221_2282990 or NZ_KI912532_1_3351506_3349803 or NZ_KI912532_1_613753_612047
   KEGG R03990; MetaNetX MNXR95300

20. Hexanoyl-CoA:(acceptor) 2,3-oxidoreductase (rxn03251_c0), EC 1.3.8.8
   H+-c0 + FAD-c0 + Hexanoyl-CoA ⇌ FADH2-c0 + (2E)-Hexenoyl-CoA-c0  (cytosol)
   Genes: NZ_KI912532_1_2281221_2282990 or NZ_KI912532_1_3351506_3349803 or NZ_KI912532_1_613753_612047
   KEGG R04751; MetaNetX MNXR109093

21. (S)-Hydroxyhexanoyl-CoA hydro-lyase (ECOAH2), EC 4.2.1.17
   (S)-Hydroxyhexanoyl-CoA-c0 ⇌ H2O-c0 + (2E)-Hexenoyl-CoA-c0  (cytosol)
   Genes: NZ_KI912532_1_2270378_2272243
   KEGG R04749; MetaNetX MNXR97886

22. (S)-Hydroxyoctanoyl-CoA hydro-lyase (ECOAH3), EC 4.2.1.17
   (S)-Hydroxyoctanoyl-CoA-c0 ⇌ H2O-c0 + (2E)-Octenoyl-CoA-c0  (cytosol)
   Genes: NZ_KI912532_1_2270378_2272243
   KEGG R04746; MetaNetX MNXR97888

23. cis-2-Methyl-5-isopropylhexa-2,5-dienoyl-CoA hydro-lyase (rxn04274_c0), EC 4.2.1.17
   H2O-c0 + cis-2-Methyl-5-isopropylhexa-2,5-dienoyl-CoA ⇌ 3-Hydroxy-2,6-dimethyl-5-methylene-heptanoyl-CoA  (cytosol)
   Genes: NZ_KI912532_1_2270378_2272243
   KEGG R06411; MetaNetX MNXR110228

24. trans-2-Methyl-5-isopropylhexa-2,5-dienoyl-CoA hydro-lyase (rxn04275_c0), EC 4.2.1.17
   H2O-c0 + trans-2-Methyl-5-isopropylhexa-2,5-dienoyl-CoA ⇌ 3-Hydroxy-2,6-dimethyl-5-methylene-heptanoyl-CoA  (cytosol)
   Genes: NZ_KI912532_1_2270378_2272243
   KEGG R06412; MetaNetX MNXR110229

25. (3S)-3-hydroxyacyl-CoA hydro-lyase (rxn04751_c0), EC 4.2.1.17
   H2O-c0 + 5-Carboxy-2-pentenoyl-CoA ⇌ H+-c0 + (3S)-3-Hydroxyadipyl-CoA-c0  (cytosol)
   Genes: NZ_KI912532_1_2270378_2272243
   MetaNetX MNXR110666

26. (S)-3-Hydroxyhexadecanoyl-CoA:NAD+ oxidoreductase (HACD7), EC 1.1.1.35
   NAD-c0 + (S)-3-Hydroxyhexadecanoyl-CoA-c0 ⇌ H+-c0 + NADH-c0 + 3-Oxopalmitoyl-CoA-c0  (cytosol)
   Genes: NZ_KI912532_1_2270363_2272231
   KEGG R04737; MetaNetX MNXR100548

27. myristoyl-CoA:acetylCoA C-myristoyltransferase (ACACT7m), EC 2.3.1.16
   Acetyl-CoA-c0 + Myristoyl-CoA-c0 ⇌ CoA-c0 + 3-Oxopalmitoyl-CoA-c0  (cytosol)
   Genes: NZ_KI912532_1_2268105_2269373
   KEGG R03991; MetaNetX MNXR95203

28. Octanoyl-CoA:acetyl-CoA C-acyltransferase (ACACT4m), EC 2.3.1.16
   Acetyl-CoA-c0 + Octanoyl-CoA-c0 ⇌ CoA-c0 + 3-Oxodecanoyl-CoA-c0  (cytosol)
   Genes: NZ_KI912532_1_2268105_2269373
   KEGG R03778; MetaNetX MNXR95198

29. (S)-hydroxydecanoyl-CoA:NAD+ oxidoreductase (HACD4), EC 1.1.1.35
   NAD-c0 + (S)-Hydroxydecanoyl-CoA-c0 ⇌ H+-c0 + NADH-c0 + 3-Oxodecanoyl-CoA-c0  (cytosol)
   Genes: NZ_KI912532_1_2270363_2272231
   KEGG R04743; MetaNetX MNXR100545

30. (S)-3-hydroxydodecanoyl-CoA:NAD+ oxidoreductase (HACD5), EC 1.1.1.35
   NAD-c0 + (S)-3-Hydroxydodecanoyl-CoA-c0 ⇌ H+-c0 + NADH-c0 + 3-Oxododecanoyl-CoA-c0  (cytosol)
   Genes: NZ_KI912532_1_2270363_2272231
   KEGG R04741; MetaNetX MNXR100546

31. Decanoyl-CoA:acetyl-CoA C-acyltransferase (ACACT5r_1), EC 2.3.1.16
   Acetyl-CoA-c0 + Decanoyl-CoA-c0 ⇌ CoA-c0 + 3-Oxododecanoyl-CoA-c0  (cytosol)
   Genes: NZ_KI912532_1_2268105_2269373
   KEGG R04742; MetaNetX MNXR95200

32. Hexanoyl-CoA:acetyl-CoA C-acyltransferase (rxn03248_c0), EC 2.3.1.16
   Acetyl-CoA-c0 + Hexanoyl-CoA ⇌ CoA-c0 + 3-Oxooctanoyl-CoA-c0  (cytosol)
   Genes: NZ_KI912532_1_2268105_2269373
   KEGG R04747; MetaNetX MNXR109092

33. (S)-hydroxyoctanoyl-CoA:NAD+ oxidoreductase (HACD3), EC 1.1.1.35
   NAD-c0 + (S)-Hydroxyoctanoyl-CoA-c0 ⇌ H+-c0 + NADH-c0 + 3-Oxooctanoyl-CoA-c0  (cytosol)
   Genes: NZ_KI912532_1_2270363_2272231
   KEGG R04745; MetaNetX MNXR100544

34. rxn03796 (rxn03796_c0), EC 2.3.1.16
   CoA-c0 + Benzoyl acetyl-CoA ⇌ H+-c0 + Acetyl-CoA-c0 + Benzoyl-CoA-c0  (cytosol)
   Genes: NZ_KI912532_1_2268105_2269373
   KEGG R05506; MetaNetX MNXR109642

35. Acyl-CoA:acetyl-CoA C-acyltransferase (KATp), EC 2.3.1.16
   Acetyl-CoA-c0 + Acyl-CoA-c0 ⇌ CoA-c0 + 3-Oxoacyl-CoA-c0  (cytosol)
   Genes: NZ_KI912532_1_2268105_2269373
   KEGG R00391; MetaNetX MNXR100928

36. (3S)-3-Hydroxyacyl-CoA:NAD+ oxidoreductase (HACDp), EC 1.1.1.35
   NAD-c0 + (S)-3-Hydroxyacyl-CoA-c0 ⇌ H+-c0 + NADH-c0 + 3-Oxoacyl-CoA-c0  (cytosol)
   Genes: NZ_KI912532_1_2270363_2272231
   KEGG R01778; MetaNetX MNXR100551

37. (S)-3-Hydroxytetradecanoyl-CoA:NAD+ oxidoreductase (HACD6), EC 1.1.1.35
   H+-c0 + NADH-c0 + 3-Oxotetradecanoyl-CoA-c0 → NAD-c0 + (S)-3-Hydroxytetradecanoyl-CoA-c0  (cytosol)
   Genes: NZ_KI912532_1_2270363_2272231
   KEGG R04739; MetaNetX MNXR100547

38. rxn07680 (rxn07680_c0), EC 1.1.1.35
   NAD-c0 + 3-Hydroxy-OPC8-CoA ⇌ H+-c0 + NADH-c0 + 3-Oxo-OPC8-CoA  (cytosol)
   Genes: NZ_KI912532_1_2270363_2272231
   KEGG R07890; MetaNetX MNXR111473

39. rxn07681 (rxn07681_c0), EC 2.3.1.16
   Acetyl-CoA-c0 + OPC6-CoA ⇌ CoA-c0 + 3-Oxo-OPC8-CoA  (cytosol)
   Genes: NZ_KI912532_1_2268105_2269373
   KEGG R07891; MetaNetX MNXR111474

40. acetyl-CoA C-acyltransferase, putative / 3-ketoacyl-CoA thiolase, putative (rxn03288_c0), EC 2.3.1.16
   CoA-c0 + 3alpha,7alpha-Dihydroxy-5beta-24-oxocholestanoyl-CoA → Propionyl-CoA-c0 + Chenodeoxyglycocholoyl-CoA  (cytosol)
   Genes: NZ_KI912532_1_2268105_2269373

41. Lauroyl-CoA:acetyl-CoA C-acyltransferase (ACACT6m), EC 2.3.1.16
   Acetyl-CoA-c0 + Lauroyl-CoA-c0 ⇌ CoA-c0 + 3-Oxotetradecanoyl-CoA-c0  (cytosol)
   Genes: NZ_KI912532_1_2268105_2269373
   KEGG R03858; MetaNetX MNXR95201

42. rxn07685 (rxn07685_c0), EC 2.3.1.16
   Acetyl-CoA-c0 + OPC4-CoA ⇌ CoA-c0 + 3-Oxo-OPC6-CoA  (cytosol)
   Genes: NZ_KI912532_1_2268105_2269373
   KEGG R07895; MetaNetX MNXR111478

43. rxn07689 (rxn07689_c0), EC 2.3.1.16
   Acetyl-CoA-c0 + (+)-7-Isojasmonic acid CoA ⇌ CoA-c0 + 3-Oxo-OPC4-CoA  (cytosol)
   Genes: NZ_KI912532_1_2268105_2269373
   KEGG R07899; MetaNetX MNXR111482

44. rxn07727 (rxn07727_c0), EC 2.3.1.16
   Acetyl-CoA-c0 + (4Z,7Z,10Z,13Z,16Z,19Z)-Docosahexaenoyl-CoA ⇌ CoA-c0 + (6Z,9Z,12Z,15Z,18Z,21Z)-3-Oxotetracosahexa-6,9,12,15,18,21-enoyl-CoA  (cytosol)
   Genes: NZ_KI912532_1_2268105_2269373
   KEGG R07937; MetaNetX MNXR111520

45. rxn07743 (rxn07743_c0), EC 2.3.1.16
   Acetyl-CoA-c0 + (4Z,7Z,10Z,13Z,16Z)-Docosapentaenoyl-CoA ⇌ CoA-c0 + (6Z,9Z,12Z,15Z,18Z)-3-Oxotetracosapenta-6,9,12,15,18-enoyl-CoA  (cytosol)
   Genes: NZ_KI912532_1_2268105_2269373
   KEGG R07953; MetaNetX MNXR111536

46. 7-methyl-3-oxo-6-octenoyl-CoA:acetyl-CoA C-acyltransferase (rxn07880_c0), EC 2.3.1.16
   CoA-c0 + 7-Methyl-3-oxo-6-octenoyl-CoA ⇌ Acetyl-CoA-c0 + 5-Methylhex-4-enoyl-CoA  (cytosol)
   Genes: NZ_KI912532_1_2268105_2269373
   KEGG R08091; MetaNetX MNXR111670

47. 3-ketoacyl-CoA thiolase (rxn08767_c0), EC 2.3.1.16
   CoA-c0 + 3-Oxostearoyl-CoA-c0 → H+-c0 + Acetyl-CoA-c0 + Palmitoyl-CoA-c0  (cytosol)
   Genes: NZ_KI912532_1_2268105_2269373

48. rxn07684 (rxn07684_c0), EC 1.1.1.35
   NAD-c0 + 3-Hydroxy-OPC6-CoA ⇌ H+-c0 + NADH-c0 + 3-Oxo-OPC6-CoA  (cytosol)
   Genes: NZ_KI912532_1_2270363_2272231
   KEGG R07894; MetaNetX MNXR111477

49. rxn07688 (rxn07688_c0), EC 1.1.1.35
   NAD-c0 + 3-Hydroxy-OPC4-CoA ⇌ H+-c0 + NADH-c0 + 3-Oxo-OPC4-CoA  (cytosol)
   Genes: NZ_KI912532_1_2270363_2272231
   KEGG R07898; MetaNetX MNXR111481

50. rxn07726 (rxn07726_c0), EC 1.1.1.35, 1.1.1.211
   NAD-c0 + (6Z,9Z,12Z,15Z,18Z,21Z)-3-Hydroxytetracosahexa-6,9,12,15,18,21- enoyl-CoA ⇌ H+-c0 + NADH-c0 + (6Z,9Z,12Z,15Z,18Z,21Z)-3-Oxotetracosahexa-6,9,12,15,18,21-enoyl-CoA  (cytosol)
   Genes: NZ_KI912532_1_2270363_2272231
   KEGG R07936; MetaNetX MNXR111519

51. rxn07742 (rxn07742_c0), EC 1.1.1.35, 1.1.1.211
   NAD-c0 + (6Z,9Z,12Z,15Z,18Z)-3-Hydroxytetracosapenta-6,9,12,15,18-enoyl-CoA ⇌ H+-c0 + NADH-c0 + (6Z,9Z,12Z,15Z,18Z)-3-Oxotetracosapenta-6,9,12,15,18-enoyl-CoA  (cytosol)
   Genes: NZ_KI912532_1_2270363_2272231
   KEGG R07952; MetaNetX MNXR111535

52. Enoyl-CoA hydratase (rxn11152_c0), EC 4.2.1.17
   H2O-c0 + H+-c0 + Methacrylyl-CoA-c0 ⇌ 3-Hydroxyisobutyryl-CoA  (cytosol)
   Genes: NZ_KI912532_1_2270378_2272243

53. (3S)-3-Hydroxyacyl-CoA hydro-lyase (rxn06216_c0), EC 4.2.1.17
   (S)-3-Hydroxyacyl-CoA-c0 ⇌ H2O-c0 + trans-2-Enoyl-CoA  (cytosol)
   Genes: NZ_KI912532_1_2270378_2272243
   KEGG R02685; MetaNetX MNXR107667

54. (3R)-3-Hydroxyacyl-CoA hydro-lyase (rxn06347_c0), EC 4.2.1.17
   (R)-3-Hydroxyacyl-CoA ⇌ H2O-c0 + cis-2,3-Dehydroacyl-CoA  (cytosol)
   Genes: NZ_KI912532_1_2270378_2272243
   KEGG R03224; MetaNetX MNXR108030

55. rxn07679 (rxn07679_c0), EC 4.2.1.17
   3-Hydroxy-OPC8-CoA ⇌ H2O-c0 + trans-2-Enoyl-OPC8-CoA  (cytosol)
   Genes: NZ_KI912532_1_2270378_2272243
   KEGG R07889; MetaNetX MNXR111472

56. rxn07683 (rxn07683_c0), EC 4.2.1.17
   3-Hydroxy-OPC6-CoA ⇌ H2O-c0 + trans-2-Enoyl-OPC6-CoA  (cytosol)
   Genes: NZ_KI912532_1_2270378_2272243
   KEGG R07893; MetaNetX MNXR111476

57. rxn07687 (rxn07687_c0), EC 4.2.1.17
   3-Hydroxy-OPC4-CoA ⇌ H2O-c0 + trans-2-Enoyl-OPC4-CoA  (cytosol)
   Genes: NZ_KI912532_1_2270378_2272243
   KEGG R07897; MetaNetX MNXR111480

58. 3-hydroxy-5-methylhex-4-enoyl-CoA hydro-lyase (rxn07882_c0), EC 4.2.1.17
   H2O-c0 + (2E)-5-Methylhexa-2,4-dienoyl-CoA ⇌ 3-Hydroxy-5-methylhex-4-enoyl-CoA  (cytosol)
   Genes: NZ_KI912532_1_2270378_2272243
   KEGG R08093; MetaNetX MNXR111672

59. 3-hydroxyacyl-CoA dehydratase (3-hydroxyoctadecanoyl-CoA) (rxn08413_c0), EC 4.2.1.17
   (S)-3-Hydroxyoctadecanoyl-CoA-c0 ⇌ H2O-c0 + (2E)-Octadecenoyl-CoA-c0  (cytosol)
   Genes: NZ_KI912532_1_2270378_2272243

Genes: NZ_KI912532_1_2268105_2269373, NZ_KI912532_1_2281221_2282990, NZ_KI912532_1_3351506_3349803, NZ_KI912532_1_613753_612047, NZ_KI912532_1_2270378_2272243, NZ_KI912532_1_2270363_2272231